A KEGG organism pathway
Organism: Sphingomonas paucimobilis (Prokaryotes > Bacteria > Alphaproteobacteria > Sphingomonas)
The steps and any description are KEGG's general ones. This genome's genes are matched to them by orthology.

Reaction sequence 1
1) Sulfate => Adenylyl sulfate. ATP + Sulfate <=> Diphosphate + Adenylyl sulfate (R00529, EC 2.7.7.4). Catalysed by bifunctional enzyme CysN/CysC: cysN (DRN02_002260); sulfate adenylyltransferase subunit 2: cysD (DRN02_002265).
2) Adenylyl sulfate => 3'-Phosphoadenylyl sulfate. ATP + Adenylyl sulfate <=> ADP + 3'-Phosphoadenylyl sulfate (R00509, EC 2.7.1.25). Catalysed by bifunctional enzyme CysN/CysC: cysN.
3) 3'-Phosphoadenylyl sulfate => Sulfite. Thioredoxin + 3'-Phosphoadenylyl sulfate <=> Thioredoxin disulfide + Sulfite + Adenosine 3',5'-bisphosphate (R02021, EC 1.8.4.8). Catalysed by phosphoadenosine phosphosulfate reductase: DRN02_017310.
4) Sulfite => Hydrogen sulfide. Hydrogen sulfide + 3 NADP+ + 3 H2O <=> Sulfite + 3 NADPH + 3 H+ (R00858, EC 1.8.1.2). Catalysed by sulfite reductase (NADPH) hemoprotein beta-component: DRN02_017320.

Further reactions
- Thiosulfate => Tetrathionate. 2 Thiosulfate + 2 Ferricytochrome c <=> Tetrathionate + 2 Ferrocytochrome c (R00029, EC 1.8.2.2). Catalysed by thiosulfate dehydrogenase: DRN02_017405.
- Hydrogen sulfide => L-Cysteine. O-Acetyl-L-serine + Hydrogen sulfide <=> L-Cysteine + Acetate (R00897, EC 2.5.1.47). Catalysed by cysteine synthase: cysK (DRN02_004295), DRN02_008135.

This pathway is Sulfur cycle - Sphingomonas paucimobilis.
KEGG pathway spau01320
Class: Pathway map

Sulfur is one of the six most common chemical elements CHNOPS that constitute living organisms. This map shows a biogeochemical cycle of sulfur compounds and how different microorganisms are responsible for chemical transformations under different environments including atmospheric, hydrospheric and lithospheric environments. Details of chemical reactions and responsible enzymes are shown in map00920 for Sulfur metabolism. Here chemical transformations are represented by KEGG modules, including sulfur reduction from elemental sulfur to hydrogen sulfide by sulfur-reducing bacteria and archaea, sulfide oxidation from hydrogen sulfide to elemental sulfur by sulfur-oxidizing phototrophs, sulfur oxidataion from thiosulfate to sulfate by sulfur-oxidizing chemotrophs, dissimilatory sulfate reduction by sulfate-reducing bacteria and archaea, and assimilatory sulfate reduction by both prokaryotes and eukaryotes excluding animals.

Modules complete in this genome
- Cysteine biosynthesis, serine => cysteine (M00021)
